ecYeastGEM_HiT (SysBioChalmers/workshops): Biosynthesis of secondary metabolites (part 7 of 7)
Organism: Saccharomyces cerevisiae S288C
1125 reactions and 293 genes.

973. TAG lipase (1-16:1, 2-18:1, 3-18:0), lipid particle (No2)
   2.2584e-05 prot_P36165 [cytoplasm] + pmet_r_3286 [lipid particle] → H+ [lipid particle] + stearate [lipid particle] + diglyceride (1-16:1, 2-18:1) [lipid particle]
   Genes: TGL4

974. TAG lipase (1-16:1, 2-18:1, 3-18:0), lipid particle (No3)
   2.2584e-05 prot_P40308 [cytoplasm] + pmet_r_3286 [lipid particle] → H+ [lipid particle] + stearate [lipid particle] + diglyceride (1-16:1, 2-18:1) [lipid particle]
   Genes: TGL3

975. TAG lipase (1-16:1, 2-18:1, 3-18:0), lipid particle (No4)
   2.2584e-05 prot_Q12043 [cytoplasm] + pmet_r_3286 [lipid particle] → H+ [lipid particle] + stearate [lipid particle] + diglyceride (1-16:1, 2-18:1) [lipid particle]
   Genes: TGL5

976. TAG lipase (1-16:1, 2-18:1, 3-18:1), lipid particle (arm)
   triglyceride (1-16:1, 2-18:1, 3-18:1) + H2O → pmet_r_3287  (lipid particle)
   Genes: LDH1 or TGL4 or TGL3 or TGL5

977. TAG lipase (1-16:1, 2-18:1, 3-18:1), lipid particle (No1)
   2.2584e-05 prot_P38139 [cytoplasm] + pmet_r_3287 [lipid particle] → H+ [lipid particle] + oleate [lipid particle] + diglyceride (1-16:1, 2-18:1) [lipid particle]
   Genes: LDH1

978. TAG lipase (1-16:1, 2-18:1, 3-18:1), lipid particle (No2)
   2.2584e-05 prot_P36165 [cytoplasm] + pmet_r_3287 [lipid particle] → H+ [lipid particle] + oleate [lipid particle] + diglyceride (1-16:1, 2-18:1) [lipid particle]
   Genes: TGL4

979. TAG lipase (1-16:1, 2-18:1, 3-18:1), lipid particle (No3)
   2.2584e-05 prot_P40308 [cytoplasm] + pmet_r_3287 [lipid particle] → H+ [lipid particle] + oleate [lipid particle] + diglyceride (1-16:1, 2-18:1) [lipid particle]
   Genes: TGL3

980. TAG lipase (1-16:1, 2-18:1, 3-18:1), lipid particle (No4)
   2.2584e-05 prot_Q12043 [cytoplasm] + pmet_r_3287 [lipid particle] → H+ [lipid particle] + oleate [lipid particle] + diglyceride (1-16:1, 2-18:1) [lipid particle]
   Genes: TGL5

981. TAG lipase (1-18:0, 2-18:1, 3-16:0), lipid particle (arm)
   triglyceride (1-18:0, 2-18:1, 3-16:0) + H2O → pmet_r_3288  (lipid particle)
   Genes: LDH1 or TGL4 or TGL3 or TGL5

982. TAG lipase (1-18:0, 2-18:1, 3-16:0), lipid particle (No1)
   2.2584e-05 prot_P38139 [cytoplasm] + pmet_r_3288 [lipid particle] → H+ [lipid particle] + palmitate [lipid particle] + diglyceride (1-18:0, 2-18:1) [lipid particle]
   Genes: LDH1

983. TAG lipase (1-18:0, 2-18:1, 3-16:0), lipid particle (No2)
   2.2584e-05 prot_P36165 [cytoplasm] + pmet_r_3288 [lipid particle] → H+ [lipid particle] + palmitate [lipid particle] + diglyceride (1-18:0, 2-18:1) [lipid particle]
   Genes: TGL4

984. TAG lipase (1-18:0, 2-18:1, 3-16:0), lipid particle (No3)
   2.2584e-05 prot_P40308 [cytoplasm] + pmet_r_3288 [lipid particle] → H+ [lipid particle] + palmitate [lipid particle] + diglyceride (1-18:0, 2-18:1) [lipid particle]
   Genes: TGL3

985. TAG lipase (1-18:0, 2-18:1, 3-16:0), lipid particle (No4)
   2.2584e-05 prot_Q12043 [cytoplasm] + pmet_r_3288 [lipid particle] → H+ [lipid particle] + palmitate [lipid particle] + diglyceride (1-18:0, 2-18:1) [lipid particle]
   Genes: TGL5

986. TAG lipase (1-18:0, 2-18:1, 3-16:1), lipid particle (arm)
   triglyceride (1-18:0, 2-18:1, 3-16:1) + H2O → pmet_r_3289  (lipid particle)
   Genes: LDH1 or TGL4 or TGL3 or TGL5

987. TAG lipase (1-18:0, 2-18:1, 3-16:1), lipid particle (No1)
   2.2584e-05 prot_P38139 [cytoplasm] + pmet_r_3289 [lipid particle] → H+ [lipid particle] + palmitoleate [lipid particle] + diglyceride (1-18:0, 2-18:1) [lipid particle]
   Genes: LDH1

988. TAG lipase (1-18:0, 2-18:1, 3-16:1), lipid particle (No2)
   2.2584e-05 prot_P36165 [cytoplasm] + pmet_r_3289 [lipid particle] → H+ [lipid particle] + palmitoleate [lipid particle] + diglyceride (1-18:0, 2-18:1) [lipid particle]
   Genes: TGL4

989. TAG lipase (1-18:0, 2-18:1, 3-16:1), lipid particle (No3)
   2.2584e-05 prot_P40308 [cytoplasm] + pmet_r_3289 [lipid particle] → H+ [lipid particle] + palmitoleate [lipid particle] + diglyceride (1-18:0, 2-18:1) [lipid particle]
   Genes: TGL3

990. TAG lipase (1-18:0, 2-18:1, 3-16:1), lipid particle (No4)
   2.2584e-05 prot_Q12043 [cytoplasm] + pmet_r_3289 [lipid particle] → H+ [lipid particle] + palmitoleate [lipid particle] + diglyceride (1-18:0, 2-18:1) [lipid particle]
   Genes: TGL5

991. TAG lipase (1-18:0, 2-18:1, 3-18:0), lipid particle (arm)
   triglyceride (1-18:0, 2-18:1, 3-18:0) + H2O → pmet_r_3290  (lipid particle)
   Genes: LDH1 or TGL4 or TGL3 or TGL5

992. TAG lipase (1-18:0, 2-18:1, 3-18:0), lipid particle (No1)
   2.2584e-05 prot_P38139 [cytoplasm] + pmet_r_3290 [lipid particle] → H+ [lipid particle] + stearate [lipid particle] + diglyceride (1-18:0, 2-18:1) [lipid particle]
   Genes: LDH1

993. TAG lipase (1-18:0, 2-18:1, 3-18:0), lipid particle (No2)
   2.2584e-05 prot_P36165 [cytoplasm] + pmet_r_3290 [lipid particle] → H+ [lipid particle] + stearate [lipid particle] + diglyceride (1-18:0, 2-18:1) [lipid particle]
   Genes: TGL4

994. TAG lipase (1-18:0, 2-18:1, 3-18:0), lipid particle (No3)
   2.2584e-05 prot_P40308 [cytoplasm] + pmet_r_3290 [lipid particle] → H+ [lipid particle] + stearate [lipid particle] + diglyceride (1-18:0, 2-18:1) [lipid particle]
   Genes: TGL3

995. TAG lipase (1-18:0, 2-18:1, 3-18:0), lipid particle (No4)
   2.2584e-05 prot_Q12043 [cytoplasm] + pmet_r_3290 [lipid particle] → H+ [lipid particle] + stearate [lipid particle] + diglyceride (1-18:0, 2-18:1) [lipid particle]
   Genes: TGL5

996. TAG lipase (1-18:0, 2-18:1, 3-18:1), lipid particle (arm)
   triglyceride (1-18:0, 2-18:1, 3-18:1) + H2O → pmet_r_3291  (lipid particle)
   Genes: LDH1 or TGL4 or TGL3 or TGL5

997. TAG lipase (1-18:0, 2-18:1, 3-18:1), lipid particle (No1)
   2.2584e-05 prot_P38139 [cytoplasm] + pmet_r_3291 [lipid particle] → H+ [lipid particle] + oleate [lipid particle] + diglyceride (1-18:0, 2-18:1) [lipid particle]
   Genes: LDH1

998. TAG lipase (1-18:0, 2-18:1, 3-18:1), lipid particle (No2)
   2.2584e-05 prot_P36165 [cytoplasm] + pmet_r_3291 [lipid particle] → H+ [lipid particle] + oleate [lipid particle] + diglyceride (1-18:0, 2-18:1) [lipid particle]
   Genes: TGL4

999. TAG lipase (1-18:0, 2-18:1, 3-18:1), lipid particle (No3)
   2.2584e-05 prot_P40308 [cytoplasm] + pmet_r_3291 [lipid particle] → H+ [lipid particle] + oleate [lipid particle] + diglyceride (1-18:0, 2-18:1) [lipid particle]
   Genes: TGL3

1000. TAG lipase (1-18:0, 2-18:1, 3-18:1), lipid particle (No4)
   2.2584e-05 prot_Q12043 [cytoplasm] + pmet_r_3291 [lipid particle] → H+ [lipid particle] + oleate [lipid particle] + diglyceride (1-18:0, 2-18:1) [lipid particle]
   Genes: TGL5

1001. TAG lipase (1-18:1, 2-18:1, 3-16:0), lipid particle (arm)
   triglyceride (1-18:1, 2-18:1, 3-16:0) + H2O → pmet_r_3292  (lipid particle)
   Genes: LDH1 or TGL4 or TGL3 or TGL5

1002. TAG lipase (1-18:1, 2-18:1, 3-16:0), lipid particle (No1)
   2.2584e-05 prot_P38139 [cytoplasm] + pmet_r_3292 [lipid particle] → H+ [lipid particle] + palmitate [lipid particle] + diglyceride (1-18:1, 2-18:1) [lipid particle]
   Genes: LDH1

1003. TAG lipase (1-18:1, 2-18:1, 3-16:0), lipid particle (No2)
   2.2584e-05 prot_P36165 [cytoplasm] + pmet_r_3292 [lipid particle] → H+ [lipid particle] + palmitate [lipid particle] + diglyceride (1-18:1, 2-18:1) [lipid particle]
   Genes: TGL4

1004. TAG lipase (1-18:1, 2-18:1, 3-16:0), lipid particle (No3)
   2.2584e-05 prot_P40308 [cytoplasm] + pmet_r_3292 [lipid particle] → H+ [lipid particle] + palmitate [lipid particle] + diglyceride (1-18:1, 2-18:1) [lipid particle]
   Genes: TGL3

1005. TAG lipase (1-18:1, 2-18:1, 3-16:0), lipid particle (No4)
   2.2584e-05 prot_Q12043 [cytoplasm] + pmet_r_3292 [lipid particle] → H+ [lipid particle] + palmitate [lipid particle] + diglyceride (1-18:1, 2-18:1) [lipid particle]
   Genes: TGL5

1006. TAG lipase (1-18:1, 2-18:1, 3-16:1), lipid particle (arm)
   triglyceride (1-18:1, 2-18:1, 3-16:1) + H2O → pmet_r_3293  (lipid particle)
   Genes: LDH1 or TGL4 or TGL3 or TGL5

1007. TAG lipase (1-18:1, 2-18:1, 3-16:1), lipid particle (No1)
   2.2584e-05 prot_P38139 [cytoplasm] + pmet_r_3293 [lipid particle] → H+ [lipid particle] + palmitoleate [lipid particle] + diglyceride (1-18:1, 2-18:1) [lipid particle]
   Genes: LDH1

1008. TAG lipase (1-18:1, 2-18:1, 3-16:1), lipid particle (No2)
   2.2584e-05 prot_P36165 [cytoplasm] + pmet_r_3293 [lipid particle] → H+ [lipid particle] + palmitoleate [lipid particle] + diglyceride (1-18:1, 2-18:1) [lipid particle]
   Genes: TGL4

1009. TAG lipase (1-18:1, 2-18:1, 3-16:1), lipid particle (No3)
   2.2584e-05 prot_P40308 [cytoplasm] + pmet_r_3293 [lipid particle] → H+ [lipid particle] + palmitoleate [lipid particle] + diglyceride (1-18:1, 2-18:1) [lipid particle]
   Genes: TGL3

1010. TAG lipase (1-18:1, 2-18:1, 3-16:1), lipid particle (No4)
   2.2584e-05 prot_Q12043 [cytoplasm] + pmet_r_3293 [lipid particle] → H+ [lipid particle] + palmitoleate [lipid particle] + diglyceride (1-18:1, 2-18:1) [lipid particle]
   Genes: TGL5

1011. TAG lipase (1-18:1, 2-18:1, 3-18:0), lipid particle (arm)
   triglyceride (1-18:1, 2-18:1, 3-18:0) + H2O → pmet_r_3294  (lipid particle)
   Genes: LDH1 or TGL4 or TGL3 or TGL5

1012. TAG lipase (1-18:1, 2-18:1, 3-18:0), lipid particle (No1)
   2.2584e-05 prot_P38139 [cytoplasm] + pmet_r_3294 [lipid particle] → H+ [lipid particle] + stearate [lipid particle] + diglyceride (1-18:1, 2-18:1) [lipid particle]
   Genes: LDH1

1013. TAG lipase (1-18:1, 2-18:1, 3-18:0), lipid particle (No2)
   2.2584e-05 prot_P36165 [cytoplasm] + pmet_r_3294 [lipid particle] → H+ [lipid particle] + stearate [lipid particle] + diglyceride (1-18:1, 2-18:1) [lipid particle]
   Genes: TGL4

1014. TAG lipase (1-18:1, 2-18:1, 3-18:0), lipid particle (No3)
   2.2584e-05 prot_P40308 [cytoplasm] + pmet_r_3294 [lipid particle] → H+ [lipid particle] + stearate [lipid particle] + diglyceride (1-18:1, 2-18:1) [lipid particle]
   Genes: TGL3

1015. TAG lipase (1-18:1, 2-18:1, 3-18:0), lipid particle (No4)
   2.2584e-05 prot_Q12043 [cytoplasm] + pmet_r_3294 [lipid particle] → H+ [lipid particle] + stearate [lipid particle] + diglyceride (1-18:1, 2-18:1) [lipid particle]
   Genes: TGL5

1016. TAG lipase (1-18:1, 2-18:1, 3-18:1), lipid particle (arm)
   triglyceride (1-18:1, 2-18:1, 3-18:1) + H2O → pmet_r_3295  (lipid particle)
   Genes: LDH1 or TGL4 or TGL3 or TGL5

1017. TAG lipase (1-18:1, 2-18:1, 3-18:1), lipid particle (No1)
   2.2584e-05 prot_P38139 [cytoplasm] + pmet_r_3295 [lipid particle] → H+ [lipid particle] + oleate [lipid particle] + diglyceride (1-18:1, 2-18:1) [lipid particle]
   Genes: LDH1

1018. TAG lipase (1-18:1, 2-18:1, 3-18:1), lipid particle (No2)
   2.2584e-05 prot_P36165 [cytoplasm] + pmet_r_3295 [lipid particle] → H+ [lipid particle] + oleate [lipid particle] + diglyceride (1-18:1, 2-18:1) [lipid particle]
   Genes: TGL4

1019. TAG lipase (1-18:1, 2-18:1, 3-18:1), lipid particle (No3)
   2.2584e-05 prot_P40308 [cytoplasm] + pmet_r_3295 [lipid particle] → H+ [lipid particle] + oleate [lipid particle] + diglyceride (1-18:1, 2-18:1) [lipid particle]
   Genes: TGL3

1020. TAG lipase (1-18:1, 2-18:1, 3-18:1), lipid particle (No4)
   2.2584e-05 prot_Q12043 [cytoplasm] + pmet_r_3295 [lipid particle] → H+ [lipid particle] + oleate [lipid particle] + diglyceride (1-18:1, 2-18:1) [lipid particle]
   Genes: TGL5

1021. PC phospholipase A2 (1-16:0, 2-16:1), lipid particle (No1)
   H2O [lipid particle] + phosphatidylcholine (1-16:0, 2-16:1) [lipid particle] + 2.2584e-05 prot_P36165 [cytoplasm] → H+ [lipid particle] + palmitoleate [lipid particle] + 1-acylglycerophosphocholine (16:0) [lipid particle]
   Genes: TGL4

1022. PC phospholipase A2 (1-16:1, 2-16:1), lipid particle (No1)
   H2O [lipid particle] + phosphatidylcholine (1-16:1, 2-16:1) [lipid particle] + 2.2584e-05 prot_P36165 [cytoplasm] → H+ [lipid particle] + palmitoleate [lipid particle] + 1-acylglycerophosphocholine (16:1) [lipid particle]
   Genes: TGL4

1023. PC phospholipase A2 (1-18:0, 2-16:1), lipid particle (No1)
   H2O [lipid particle] + phosphatidylcholine (1-18:0, 2-16:1) [lipid particle] + 2.2584e-05 prot_P36165 [cytoplasm] → H+ [lipid particle] + palmitoleate [lipid particle] + 1-acylglycerophosphocholine (18:0) [lipid particle]
   Genes: TGL4

1024. PC phospholipase A2 (1-18:1, 2-16:1), lipid particle (No1)
   H2O [lipid particle] + phosphatidylcholine (1-18:1, 2-16:1) [lipid particle] + 2.2584e-05 prot_P36165 [cytoplasm] → H+ [lipid particle] + palmitoleate [lipid particle] + 1-acylglycerophosphocholine (18:1) [lipid particle]
   Genes: TGL4

1025. PC phospholipase A2 (1-16:0, 2-18:1), lipid particle (No1)
   H2O [lipid particle] + phosphatidylcholine (1-16:0, 2-18:1) [lipid particle] + 2.2584e-05 prot_P36165 [cytoplasm] → H+ [lipid particle] + oleate [lipid particle] + 1-acylglycerophosphocholine (16:0) [lipid particle]
   Genes: TGL4

1026. PC phospholipase A2 (1-16:1, 2-18:1), lipid particle (No1)
   H2O [lipid particle] + phosphatidylcholine (1-16:1, 2-18:1) [lipid particle] + 2.2584e-05 prot_P36165 [cytoplasm] → H+ [lipid particle] + oleate [lipid particle] + 1-acylglycerophosphocholine (16:1) [lipid particle]
   Genes: TGL4

1027. PC phospholipase A2 (1-18:0, 2-18:1), lipid particle (No1)
   H2O [lipid particle] + phosphatidylcholine (1-18:0, 2-18:1) [lipid particle] + 2.2584e-05 prot_P36165 [cytoplasm] → H+ [lipid particle] + oleate [lipid particle] + 1-acylglycerophosphocholine (18:0) [lipid particle]
   Genes: TGL4

1028. PC phospholipase A2 (1-18:1, 2-18:1), lipid particle (No1)
   H2O [lipid particle] + phosphatidylcholine (1-18:1, 2-18:1) [lipid particle] + 2.2584e-05 prot_P36165 [cytoplasm] → H+ [lipid particle] + oleate [lipid particle] + 1-acylglycerophosphocholine (18:1) [lipid particle]
   Genes: TGL4

1029. PE phospholipase A2 (1-16:0, 2-16:1), lipid particle (No1)
   H2O [lipid particle] + phosphatidylethanolamine (1-16:0, 2-16:1) [lipid particle] + 2.2584e-05 prot_P36165 [cytoplasm] → H+ [lipid particle] + palmitoleate [lipid particle] + 1-acylglycerophosphoethanolamine (16:0) [lipid particle]
   Genes: TGL4

1030. PE phospholipase A2 (1-16:1, 2-16:1), lipid particle (No1)
   H2O [lipid particle] + phosphatidylethanolamine (1-16:1, 2-16:1) [lipid particle] + 2.2584e-05 prot_P36165 [cytoplasm] → H+ [lipid particle] + palmitoleate [lipid particle] + 1-acylglycerophosphoethanolamine (16:1) [lipid particle]
   Genes: TGL4

1031. PE phospholipase A2 (1-18:0, 2-16:1), lipid particle (No1)
   H2O [lipid particle] + phosphatidylethanolamine (1-18:0, 2-16:1) [lipid particle] + 2.2584e-05 prot_P36165 [cytoplasm] → H+ [lipid particle] + palmitoleate [lipid particle] + 1-acylglycerophosphoethanolamine (18:0) [lipid particle]
   Genes: TGL4

1032. PE phospholipase A2 (1-18:1, 2-16:1), lipid particle (No1)
   H2O [lipid particle] + phosphatidylethanolamine (1-18:1, 2-16:1) [lipid particle] + 2.2584e-05 prot_P36165 [cytoplasm] → H+ [lipid particle] + palmitoleate [lipid particle] + 1-acylglycerophosphoethanolamine (18:1) [lipid particle]
   Genes: TGL4

1033. PE phospholipase A2 (1-16:0, 2-18:1), lipid particle (No1)
   H2O [lipid particle] + phosphatidylethanolamine (1-16:0, 2-18:1) [lipid particle] + 2.2584e-05 prot_P36165 [cytoplasm] → H+ [lipid particle] + oleate [lipid particle] + 1-acylglycerophosphoethanolamine (16:0) [lipid particle]
   Genes: TGL4

1034. PE phospholipase A2 (1-16:1, 2-18:1), lipid particle (No1)
   H2O [lipid particle] + phosphatidylethanolamine (1-16:1, 2-18:1) [lipid particle] + 2.2584e-05 prot_P36165 [cytoplasm] → H+ [lipid particle] + oleate [lipid particle] + 1-acylglycerophosphoethanolamine (16:1) [lipid particle]
   Genes: TGL4

1035. PE phospholipase A2 (1-18:0, 2-18:1), lipid particle (No1)
   H2O [lipid particle] + phosphatidylethanolamine (1-18:0, 2-18:1) [lipid particle] + 2.2584e-05 prot_P36165 [cytoplasm] → H+ [lipid particle] + oleate [lipid particle] + 1-acylglycerophosphoethanolamine (18:0) [lipid particle]
   Genes: TGL4

1036. PE phospholipase A2 (1-18:1, 2-18:1), lipid particle (No1)
   H2O [lipid particle] + phosphatidylethanolamine (1-18:1, 2-18:1) [lipid particle] + 2.2584e-05 prot_P36165 [cytoplasm] → H+ [lipid particle] + oleate [lipid particle] + 1-acylglycerophosphoethanolamine (18:1) [lipid particle]
   Genes: TGL4

1037. raffinose invertase (No1)
   raffinose [extracellular] + 8.6806e-06 prot_P40545 [cytoplasm] → D-fructose [extracellular] + melibiose [extracellular]
   Genes: HIS6

1038. adenylate kinase (GTP) (reversible) (No1)
   ADP [mitochondrion] + GDP [mitochondrion] + 2.3742e-06 prot_P26364 [cytoplasm] → AMP [mitochondrion] + GTP [mitochondrion]
   Genes: ADK2

1039. cis-prenyltransferase step 01 (arm)
   farnesyl diphosphate + isopentenyl diphosphate → pmet_r_0281  (lipid particle)
   Genes: RER2 or SRT1

1040. cis-prenyltransferase step 01 (No1)
   pmet_r_0281 [lipid particle] + 8.4175e-05 prot_P35196 [cytoplasm] → diphosphate [lipid particle] + geranylgeranyl diphosphate [lipid particle]
   Genes: RER2

1041. cis-prenyltransferase step 02 (arm)
   geranylgeranyl diphosphate + isopentenyl diphosphate → pmet_r_0282  (lipid particle)
   Genes: RER2 or SRT1

1042. cis-prenyltransferase step 02 (No1)
   0.00081699 prot_P35196 [cytoplasm] + pmet_r_0282 [lipid particle] → diphosphate [lipid particle] + pentaprenyl diphosphate [lipid particle]
   Genes: RER2

1043. cis-prenyltransferase step 03 (arm)
   isopentenyl diphosphate + pentaprenyl diphosphate → pmet_r_0283  (lipid particle)
   Genes: RER2 or SRT1

1044. cis-prenyltransferase step 03 (No1)
   0.0075075 prot_P35196 [cytoplasm] + pmet_r_0283 [lipid particle] → diphosphate [lipid particle] + hexaprenyl diphosphate [lipid particle]
   Genes: RER2

1045. cis-prenyltransferase step 04 (arm)
   hexaprenyl diphosphate + isopentenyl diphosphate → pmet_r_0284  (lipid particle)
   Genes: RER2 or SRT1

1046. cis-prenyltransferase step 04 (No1)
   0.0075075 prot_P35196 [cytoplasm] + pmet_r_0284 [lipid particle] → diphosphate [lipid particle] + heptaprenyl diphosphate [lipid particle]
   Genes: RER2

1047. cis-prenyltransferase step 05 (arm)
   heptaprenyl diphosphate + isopentenyl diphosphate → pmet_r_0285  (lipid particle)
   Genes: RER2 or SRT1

1048. cis-prenyltransferase step 05 (No1)
   0.0075075 prot_P35196 [cytoplasm] + pmet_r_0285 [lipid particle] → diphosphate [lipid particle] + octaprenyl diphosphate [lipid particle]
   Genes: RER2

1049. cis-prenyltransferase step 06 (arm)
   isopentenyl diphosphate + octaprenyl diphosphate → pmet_r_0286  (lipid particle)
   Genes: RER2 or SRT1

1050. cis-prenyltransferase step 06 (No1)
   0.0075075 prot_P35196 [cytoplasm] + pmet_r_0286 [lipid particle] → diphosphate [lipid particle] + nonaprenyl diphosphate [lipid particle]
   Genes: RER2

1051. cis-prenyltransferase step 07 (arm)
   isopentenyl diphosphate + nonaprenyl diphosphate → pmet_r_0287  (lipid particle)
   Genes: RER2 or SRT1

1052. cis-prenyltransferase step 07 (No1)
   0.0075075 prot_P35196 [cytoplasm] + pmet_r_0287 [lipid particle] → decaprenyl diphosphate [lipid particle] + diphosphate [lipid particle]
   Genes: RER2

1053. cis-prenyltransferase step 08 (arm)
   decaprenyl diphosphate + isopentenyl diphosphate → pmet_r_0288  (lipid particle)
   Genes: RER2 or SRT1

1054. cis-prenyltransferase step 08 (No1)
   0.0075075 prot_P35196 [cytoplasm] + pmet_r_0288 [lipid particle] → diphosphate [lipid particle] + undecaprenyl diphosphate [lipid particle]
   Genes: RER2

1055. cis-prenyltransferase step 09 (arm)
   isopentenyl diphosphate + undecaprenyl diphosphate → pmet_r_0289  (lipid particle)
   Genes: RER2 or SRT1

1056. cis-prenyltransferase step 09 (No1)
   0.0075075 prot_P35196 [cytoplasm] + pmet_r_0289 [lipid particle] → diphosphate [lipid particle] + dodecaprenyl diphosphate [lipid particle]
   Genes: RER2

1057. cis-prenyltransferase step 10 (arm)
   dodecaprenyl diphosphate + isopentenyl diphosphate → pmet_r_0290  (lipid particle)
   Genes: RER2 or SRT1

1058. cis-prenyltransferase step 10 (No1)
   0.0075075 prot_P35196 [cytoplasm] + pmet_r_0290 [lipid particle] → diphosphate [lipid particle] + tridecaprenyl diphosphate [lipid particle]
   Genes: RER2

1059. cis-prenyltransferase step 11 (arm)
   isopentenyl diphosphate + tridecaprenyl diphosphate → pmet_r_0291  (lipid particle)
   Genes: RER2 or SRT1

1060. cis-prenyltransferase step 11 (No1)
   0.0075075 prot_P35196 [cytoplasm] + pmet_r_0291 [lipid particle] → diphosphate [lipid particle] + tetradecaprenyl diphosphate [lipid particle]
   Genes: RER2

1061. cis-prenyltransferase step 12 (arm)
   isopentenyl diphosphate + tetradecaprenyl diphosphate → pmet_r_0292  (lipid particle)
   Genes: RER2 or SRT1

1062. cis-prenyltransferase step 12 (No1)
   0.0075075 prot_P35196 [cytoplasm] + pmet_r_0292 [lipid particle] → diphosphate [lipid particle] + pentadecaprenyl diphosphate [lipid particle]
   Genes: RER2

1063. cis-prenyltransferase step 13 (arm)
   isopentenyl diphosphate + pentadecaprenyl diphosphate → pmet_r_0293  (lipid particle)
   Genes: RER2 or SRT1

1064. cis-prenyltransferase step 13 (No1)
   0.0075075 prot_P35196 [cytoplasm] + pmet_r_0293 [lipid particle] → diphosphate [lipid particle] + hexadecaprenyl diphosphate [lipid particle]
   Genes: RER2

1065. cis-prenyltransferase step 14 (arm)
   hexadecaprenyl diphosphate + isopentenyl diphosphate → pmet_r_0294  (lipid particle)
   Genes: RER2 or SRT1

1066. cis-prenyltransferase step 14 (No1)
   0.0075075 prot_P35196 [cytoplasm] + pmet_r_0294 [lipid particle] → diphosphate [lipid particle] + heptadecaprenyl diphosphate [lipid particle]
   Genes: RER2

1067. cis-prenyltransferase step 15 (arm)
   heptadecaprenyl diphosphate + isopentenyl diphosphate → pmet_r_0295  (lipid particle)
   Genes: RER2 or SRT1

1068. cis-prenyltransferase step 15 (No1)
   0.0075075 prot_P35196 [cytoplasm] + pmet_r_0295 [lipid particle] → diphosphate [lipid particle] + octadecaprenyl diphosphate [lipid particle]
   Genes: RER2

1069. cis-prenyltransferase step 16 (arm)
   isopentenyl diphosphate + octadecaprenyl diphosphate → pmet_r_0296  (lipid particle)
   Genes: RER2 or SRT1

1070. cis-prenyltransferase step 16 (No1)
   0.0075075 prot_P35196 [cytoplasm] + pmet_r_0296 [lipid particle] → diphosphate [lipid particle] + nonadecaprenyl diphosphate [lipid particle]
   Genes: RER2

1071. cis-prenyltransferase step 17 (arm)
   isopentenyl diphosphate + nonadecaprenyl diphosphate → pmet_r_0297  (lipid particle)
   Genes: RER2 or SRT1

1072. cis-prenyltransferase step 17 (No1)
   0.0075075 prot_P35196 [cytoplasm] + pmet_r_0297 [lipid particle] → diphosphate [lipid particle] + icosaprenyl diphosphate [lipid particle]
   Genes: RER2

1073. cis-prenyltransferase step 18 (arm)
   icosaprenyl diphosphate + isopentenyl diphosphate → pmet_r_0298  (lipid particle)
   Genes: RER2 or SRT1

1074. cis-prenyltransferase step 18 (No1)
   0.0075075 prot_P35196 [cytoplasm] + pmet_r_0298 [lipid particle] → diphosphate [lipid particle] + henicosaprenyl diphosphate [lipid particle]
   Genes: RER2

1075. cis-prenyltransferase step 19 (arm)
   henicosaprenyl diphosphate + isopentenyl diphosphate → pmet_r_0299  (lipid particle)
   Genes: RER2 or SRT1

1076. cis-prenyltransferase step 19 (No1)
   0.0075075 prot_P35196 [cytoplasm] + pmet_r_0299 [lipid particle] → diphosphate [lipid particle] + docosaprenyl diphosphate [lipid particle]
   Genes: RER2

1077. cis-prenyltransferase step 19 (No2)
   0.0075075 prot_Q03175 [cytoplasm] + pmet_r_0299 [lipid particle] → diphosphate [lipid particle] + docosaprenyl diphosphate [lipid particle]
   Genes: SRT1

1078. cis-prenyltransferase step 18 (No2)
   0.0075075 prot_Q03175 [cytoplasm] + pmet_r_0298 [lipid particle] → diphosphate [lipid particle] + henicosaprenyl diphosphate [lipid particle]
   Genes: SRT1

1079. cis-prenyltransferase step 17 (No2)
   0.0075075 prot_Q03175 [cytoplasm] + pmet_r_0297 [lipid particle] → diphosphate [lipid particle] + icosaprenyl diphosphate [lipid particle]
   Genes: SRT1

1080. cis-prenyltransferase step 16 (No2)
   0.0075075 prot_Q03175 [cytoplasm] + pmet_r_0296 [lipid particle] → diphosphate [lipid particle] + nonadecaprenyl diphosphate [lipid particle]
   Genes: SRT1

1081. cis-prenyltransferase step 15 (reversible) (arm)
   diphosphate + octadecaprenyl diphosphate → pmet_r_0295_REV  (lipid particle)
   Genes: RER2 or SRT1

1082. cis-prenyltransferase step 15 (reversible) (No1)
   8.4175e-05 prot_P35196 [cytoplasm] + pmet_r_0295_REV [lipid particle] → heptadecaprenyl diphosphate [lipid particle] + isopentenyl diphosphate [lipid particle]
   Genes: RER2

1083. cis-prenyltransferase step 14 (reversible) (arm)
   diphosphate + heptadecaprenyl diphosphate → pmet_r_0294_REV  (lipid particle)
   Genes: RER2 or SRT1

1084. cis-prenyltransferase step 14 (reversible) (No1)
   8.4175e-05 prot_P35196 [cytoplasm] + pmet_r_0294_REV [lipid particle] → hexadecaprenyl diphosphate [lipid particle] + isopentenyl diphosphate [lipid particle]
   Genes: RER2

1085. cis-prenyltransferase step 14 (reversible) (No2)
   8.4175e-05 prot_Q03175 [cytoplasm] + pmet_r_0294_REV [lipid particle] → hexadecaprenyl diphosphate [lipid particle] + isopentenyl diphosphate [lipid particle]
   Genes: SRT1

1086. cis-prenyltransferase step 15 (reversible) (No2)
   8.4175e-05 prot_Q03175 [cytoplasm] + pmet_r_0295_REV [lipid particle] → heptadecaprenyl diphosphate [lipid particle] + isopentenyl diphosphate [lipid particle]
   Genes: SRT1

1087. cis-prenyltransferase step 15 (No2)
   0.0075075 prot_Q03175 [cytoplasm] + pmet_r_0295 [lipid particle] → diphosphate [lipid particle] + octadecaprenyl diphosphate [lipid particle]
   Genes: SRT1

1088. cis-prenyltransferase step 14 (No2)
   0.0075075 prot_Q03175 [cytoplasm] + pmet_r_0294 [lipid particle] → diphosphate [lipid particle] + heptadecaprenyl diphosphate [lipid particle]
   Genes: SRT1

1089. cis-prenyltransferase step 13 (No2)
   0.0075075 prot_Q03175 [cytoplasm] + pmet_r_0293 [lipid particle] → diphosphate [lipid particle] + hexadecaprenyl diphosphate [lipid particle]
   Genes: SRT1

1090. cis-prenyltransferase step 12 (No2)
   0.0075075 prot_Q03175 [cytoplasm] + pmet_r_0292 [lipid particle] → diphosphate [lipid particle] + pentadecaprenyl diphosphate [lipid particle]
   Genes: SRT1

1091. cis-prenyltransferase step 11 (No2)
   0.0075075 prot_Q03175 [cytoplasm] + pmet_r_0291 [lipid particle] → diphosphate [lipid particle] + tetradecaprenyl diphosphate [lipid particle]
   Genes: SRT1

1092. cis-prenyltransferase step 10 (No2)
   0.0075075 prot_Q03175 [cytoplasm] + pmet_r_0290 [lipid particle] → diphosphate [lipid particle] + tridecaprenyl diphosphate [lipid particle]
   Genes: SRT1

1093. cis-prenyltransferase step 09 (No2)
   0.0075075 prot_Q03175 [cytoplasm] + pmet_r_0289 [lipid particle] → diphosphate [lipid particle] + dodecaprenyl diphosphate [lipid particle]
   Genes: SRT1

1094. cis-prenyltransferase step 08 (No2)
   0.0075075 prot_Q03175 [cytoplasm] + pmet_r_0288 [lipid particle] → diphosphate [lipid particle] + undecaprenyl diphosphate [lipid particle]
   Genes: SRT1

1095. cis-prenyltransferase step 07 (No2)
   0.0075075 prot_Q03175 [cytoplasm] + pmet_r_0287 [lipid particle] → decaprenyl diphosphate [lipid particle] + diphosphate [lipid particle]
   Genes: SRT1

1096. cis-prenyltransferase step 06 (No2)
   0.0075075 prot_Q03175 [cytoplasm] + pmet_r_0286 [lipid particle] → diphosphate [lipid particle] + nonaprenyl diphosphate [lipid particle]
   Genes: SRT1

1097. cis-prenyltransferase step 05 (No2)
   0.0075075 prot_Q03175 [cytoplasm] + pmet_r_0285 [lipid particle] → diphosphate [lipid particle] + octaprenyl diphosphate [lipid particle]
   Genes: SRT1

1098. cis-prenyltransferase step 04 (No2)
   0.0075075 prot_Q03175 [cytoplasm] + pmet_r_0284 [lipid particle] → diphosphate [lipid particle] + heptaprenyl diphosphate [lipid particle]
   Genes: SRT1

1099. cis-prenyltransferase step 03 (No2)
   0.0075075 prot_Q03175 [cytoplasm] + pmet_r_0283 [lipid particle] → diphosphate [lipid particle] + hexaprenyl diphosphate [lipid particle]
   Genes: SRT1

1100. cis-prenyltransferase step 02 (No2)
   0.00081699 prot_Q03175 [cytoplasm] + pmet_r_0282 [lipid particle] → diphosphate [lipid particle] + pentaprenyl diphosphate [lipid particle]
   Genes: SRT1

1101. cis-prenyltransferase step 01 (No2)
   pmet_r_0281 [lipid particle] + 8.4175e-05 prot_Q03175 [cytoplasm] → diphosphate [lipid particle] + geranylgeranyl diphosphate [lipid particle]
   Genes: SRT1

1102. glycerol-3-phosphate dehydrogenase (fad) (No1)
   FAD [mitochondrion] + glycerol 3-phosphate [mitochondrion] + 8.3417e-06 prot_P32191 [cytoplasm] → dihydroxyacetone phosphate [mitochondrion] + FADH2 [mitochondrion]
   Genes: GUT2

1103. glycerol-3-phosphate dehydrogenase (NAD) (No1)
   dihydroxyacetone phosphate [mitochondrion] + H+ [mitochondrion] + NADH [mitochondrion] + 2.4582e-06 prot_P41911 [cytoplasm] → glycerol 3-phosphate [mitochondrion] + NAD [mitochondrion]
   Genes: GPD2

1104. itaconate-CoA ligase (ADP-forming) (No1)
   ATP [mitochondrion] + CoA [mitochondrion] + itaconate [mitochondrion] + 4.7241e-06 prot_P53312 [cytoplasm] + 4.7241e-06 prot_P53598 [cytoplasm] → ADP [mitochondrion] + itaconyl-CoA [mitochondrion] + phosphate [mitochondrion]
   Genes: LSC2 and LSC1

1105. itaconate-CoA ligase (ADP-forming) (reversible) (No1)
   ADP [mitochondrion] + itaconyl-CoA [mitochondrion] + phosphate [mitochondrion] + 1.2626e-05 prot_P53312 [cytoplasm] + 1.2626e-05 prot_P53598 [cytoplasm] → ATP [mitochondrion] + CoA [mitochondrion] + itaconate [mitochondrion]
   Genes: LSC2 and LSC1

1106. nucleoside diphosphate kinase (No1)
   ATP + dIDP + 1.0522e-06 prot_P36010 → ADP + dITP  (cytoplasm)
   Genes: YNK1

1107. nucleoside diphosphate kinase (reversible) (No1)
   ADP + dITP + 2.0886e-05 prot_P36010 → ATP + dIDP  (cytoplasm)
   Genes: YNK1

1108. nucleoside diphosphate kinase (No1)
   ATP + dUDP + 1.0522e-06 prot_P36010 → ADP + dUTP  (cytoplasm)
   Genes: YNK1

1109. nucleoside diphosphate kinase (reversible) (No1)
   ADP + dUTP + 2.0886e-05 prot_P36010 → ATP + dUDP  (cytoplasm)
   Genes: YNK1

1110. guanosine phosphorylase (No1)
   guanosine [mitochondrion] + phosphate [mitochondrion] + 4.7081e-06 prot_Q05788 [cytoplasm] → alpha-D-ribose 1-phosphate(2-) [mitochondrion] + guanine [mitochondrion]
   Genes: PNP1

1111. guanosine phosphorylase (reversible) (No1)
   alpha-D-ribose 1-phosphate(2-) [mitochondrion] + guanine [mitochondrion] + 1.7581e-06 prot_Q05788 [cytoplasm] → guanosine [mitochondrion] + phosphate [mitochondrion]
   Genes: PNP1

1112. UDPglucose 4-epimerase (No1)
   UDP-D-glucose + 6.8083e-06 prot_P04397 → UDP-D-galactose  (cytoplasm)
   Genes: GAL10

1113. UDPglucose 4-epimerase (reversible) (No1)
   UDP-D-galactose + 6.8083e-06 prot_P04397 → UDP-D-glucose  (cytoplasm)
   Genes: GAL10

1114. CDP-diacylglycerol synthase (1-16:0, 2-16:1), mitochondrial membrane (No1)
   phosphatidate (1-16:0, 2-16:1) [mitochondrial membrane] + CTP [mitochondrial membrane] + H+ [mitochondrial membrane] + 3.1141e-05 prot_P38221 [cytoplasm] → diphosphate [mitochondrial membrane] + CDP-diacylglycerol (1-16:0, 2-16:1) [mitochondrial membrane]
   Genes: CDS1

1115. CDP-diacylglycerol synthase (1-16:0, 2-16:1), mitochondrial membrane (reversible) (No1)
   diphosphate [mitochondrial membrane] + CDP-diacylglycerol (1-16:0, 2-16:1) [mitochondrial membrane] + 3.1141e-05 prot_P38221 [cytoplasm] → phosphatidate (1-16:0, 2-16:1) [mitochondrial membrane] + CTP [mitochondrial membrane] + H+ [mitochondrial membrane]
   Genes: CDS1

1116. CDP-diacylglycerol synthase (1-16:1, 2-16:1), mitochondrial membrane (No1)
   CTP [mitochondrial membrane] + H+ [mitochondrial membrane] + phosphatidate (1-16:1, 2-16:1) [mitochondrial membrane] + 3.1141e-05 prot_P38221 [cytoplasm] → diphosphate [mitochondrial membrane] + CDP-diacylglycerol (1-16:1, 2-16:1) [mitochondrial membrane]
   Genes: CDS1

1117. CDP-diacylglycerol synthase (1-16:1, 2-16:1), mitochondrial membrane (reversible) (No1)
   diphosphate [mitochondrial membrane] + CDP-diacylglycerol (1-16:1, 2-16:1) [mitochondrial membrane] + 3.1141e-05 prot_P38221 [cytoplasm] → CTP [mitochondrial membrane] + H+ [mitochondrial membrane] + phosphatidate (1-16:1, 2-16:1) [mitochondrial membrane]
   Genes: CDS1

1118. CDP-diacylglycerol synthase (1-18:0, 2-16:1), mitochondrial membrane (No1)
   CTP [mitochondrial membrane] + H+ [mitochondrial membrane] + phosphatidate (1-18:0, 2-16:1) [mitochondrial membrane] + 3.1141e-05 prot_P38221 [cytoplasm] → diphosphate [mitochondrial membrane] + CDP-diacylglycerol (1-18:0, 2-16:1) [mitochondrial membrane]
   Genes: CDS1

1119. CDP-diacylglycerol synthase (1-18:0, 2-16:1), mitochondrial membrane (reversible) (No1)
   diphosphate [mitochondrial membrane] + CDP-diacylglycerol (1-18:0, 2-16:1) [mitochondrial membrane] + 3.1141e-05 prot_P38221 [cytoplasm] → CTP [mitochondrial membrane] + H+ [mitochondrial membrane] + phosphatidate (1-18:0, 2-16:1) [mitochondrial membrane]
   Genes: CDS1

1120. CDP-diacylglycerol synthase (1-18:1, 2-16:1), mitochondrial membrane (No1)
   CTP [mitochondrial membrane] + H+ [mitochondrial membrane] + phosphatidate (1-18:1, 2-16:1) [mitochondrial membrane] + 3.1141e-05 prot_P38221 [cytoplasm] → diphosphate [mitochondrial membrane] + CDP-diacylglycerol (1-18:1, 2-16:1) [mitochondrial membrane]
   Genes: CDS1

1121. CDP-diacylglycerol synthase (1-18:1, 2-16:1), mitochondrial membrane (reversible) (No1)
   diphosphate [mitochondrial membrane] + CDP-diacylglycerol (1-18:1, 2-16:1) [mitochondrial membrane] + 3.1141e-05 prot_P38221 [cytoplasm] → CTP [mitochondrial membrane] + H+ [mitochondrial membrane] + phosphatidate (1-18:1, 2-16:1) [mitochondrial membrane]
   Genes: CDS1

1122. CDP-diacylglycerol synthase (1-16:0, 2-18:1), mitochondrial membrane (No1)
   CTP [mitochondrial membrane] + H+ [mitochondrial membrane] + phosphatidate (1-16:0, 2-18:1) [mitochondrial membrane] + 3.1141e-05 prot_P38221 [cytoplasm] → diphosphate [mitochondrial membrane] + CDP-diacylglycerol (1-16:0, 2-18:1) [mitochondrial membrane]
   Genes: CDS1

1123. CDP-diacylglycerol synthase (1-16:0, 2-18:1), mitochondrial membrane (reversible) (No1)
   diphosphate [mitochondrial membrane] + CDP-diacylglycerol (1-16:0, 2-18:1) [mitochondrial membrane] + 3.1141e-05 prot_P38221 [cytoplasm] → CTP [mitochondrial membrane] + H+ [mitochondrial membrane] + phosphatidate (1-16:0, 2-18:1) [mitochondrial membrane]
   Genes: CDS1

1124. CDP-diacylglycerol synthase (1-16:1, 2-18:1), mitochondrial membrane (No1)
   CTP [mitochondrial membrane] + H+ [mitochondrial membrane] + phosphatidate (1-16:1, 2-18:1) [mitochondrial membrane] + 3.1141e-05 prot_P38221 [cytoplasm] → diphosphate [mitochondrial membrane] + CDP-diacylglycerol (1-16:1, 2-18:1) [mitochondrial membrane]
   Genes: CDS1

1125. CDP-diacylglycerol synthase (1-16:1, 2-18:1), mitochondrial membrane (reversible) (No1)
   diphosphate [mitochondrial membrane] + CDP-diacylglycerol (1-16:1, 2-18:1) [mitochondrial membrane] + 3.1141e-05 prot_P38221 [cytoplasm] → CTP [mitochondrial membrane] + H+ [mitochondrial membrane] + phosphatidate (1-16:1, 2-18:1) [mitochondrial membrane]
   Genes: CDS1